KBase model GCF_000196615.1: Reactions with no subsystem (part 2 of 2)
Organism: Erwinia billingiae Eb661
215 reactions and 207 genes.

109. 6-methyl-3-oxo-octanoyl-ACP:NADP+ oxidoreductase, EC 1.1.1.0
   NADPH + H+ + 6-methyl-3-oxo-octanoyl-ACP <-> NADP + 6-methyl-3-hydroxy-octanoyl-ACP  (cytosol)
   Genes: fabG [EBC_RS10075] and EBC_RS03235 and EBC_RS20160 and EBC_RS11075 and EBC_RS00135 and EBC_RS07710 and EBC_RS08585 and EBC_RS04380 and EBC_RS16005 and EBC_RS04385 and EBC_RS12545 and EBC_RS12605 and EBC_RS12575 and EBC_RS10405 and EBC_RS25120 and EBC_RS00130

110. 6-methyl-3-hydroxy-octanoyl-ACP hydro-lyase, EC 4.2.1.0
   6-methyl-3-hydroxy-octanoyl-ACP -> H2O + 6-methyl-trans-oct-2-enoyl-ACP  (cytosol)

111. 6-methyl-trans-oct-2-enoyl-ACP:NAD+ oxidoreductase (A-specific), EC 1.3.1.0
   NADH + H+ + 6-methyl-trans-oct-2-enoyl-ACP -> NAD + 6-methyl-octanoyl-ACP  (cytosol)

112. 6-methyl-octanoyl-ACP:malonyl-[acyl-carrier-protein] C-acyltransferase (decarboxylating), EC 2.3.1.0
   Malonyl-acyl-carrierprotein- + 6-methyl-octanoyl-ACP -> CO2 + ACP + 8-methyl-3-oxo-decanoyl-ACP  (cytosol)
   Genes: fabF [EBC_RS12725] and EBC_RS10065 and fabF [EBC_RS10085]

113. 8-methyl-3-oxo-decanoyl-ACP:NADP+ oxidoreductase, EC 1.1.1.0
   NADPH + H+ + 8-methyl-3-oxo-decanoyl-ACP <-> NADP + 8-methyl-3-hydroxy-decanoyl-ACP  (cytosol)
   Genes: fabG [EBC_RS10075] and EBC_RS03235 and EBC_RS20160 and EBC_RS11075 and EBC_RS00135 and EBC_RS08585 and EBC_RS07710 and EBC_RS04380 and EBC_RS16005 and EBC_RS04385 and EBC_RS12545 and EBC_RS12605 and EBC_RS00130 and EBC_RS12575 and EBC_RS10405 and EBC_RS25120

114. 8-methyl-3-hydroxy-decanoyl-ACP hydro-lyase, EC 4.2.1.0
   8-methyl-3-hydroxy-decanoyl-ACP -> H2O + 8-methyl-trans-dec-2-enoyl-ACP  (cytosol)

115. 8-methyl-trans-dec-2-enoyl-ACP:NADP+ oxidoreductase (A-specific), EC 1.3.1.0
   NADPH + H+ + 8-methyl-trans-dec-2-enoyl-ACP -> NADP + 8-methyl-decanoyl-ACP  (cytosol)

116. 8-methyl-decanoyl-ACP:malonyl-[acyl-carrier-protein] C-acyltransferase (decarboxylating), EC 2.3.1.0
   Malonyl-acyl-carrierprotein- + 8-methyl-decanoyl-ACP -> CO2 + ACP + 10-methyl-3-oxo-dodecanoyl-ACP  (cytosol)
   Genes: fabF [EBC_RS12725] and EBC_RS10065 and fabF [EBC_RS10085]

117. 10-methyl-3-oxo-dodecanoyl-ACP:NADP+ oxidoreductase, EC 1.1.1.0
   NADPH + H+ + 10-methyl-3-oxo-dodecanoyl-ACP <-> NADP + 10-methyl-3-hydroxy-dodecanoyl-ACP  (cytosol)
   Genes: fabG [EBC_RS10075] and EBC_RS03235 and EBC_RS20160 and EBC_RS11075 and EBC_RS00135 and EBC_RS08585 and EBC_RS07710 and EBC_RS04380 and EBC_RS16005 and EBC_RS04385 and EBC_RS12545 and EBC_RS12605 and EBC_RS00130 and EBC_RS12575 and EBC_RS10405 and EBC_RS25120

118. 10-methyl-3-hydroxy-dodecanoyl-ACP hydro-lyase, EC 4.2.1.0
   10-methyl-3-hydroxy-dodecanoyl-ACP -> H2O + 10-methyl-trans-dodec-2-enoyl-ACP  (cytosol)

119. 10-methyl-trans-dodec-2-enoyl-ACP:NADP+ oxidoreductase (A-specific), EC 1.3.1.0
   NADPH + H+ + 10-methyl-trans-dodec-2-enoyl-ACP -> NADP + 10-methyl-dodecanoyl-ACP  (cytosol)

120. 10-methyl-dodecanoyl-ACP:malonyl-[acyl-carrier-protein] C-acyltransferase (decarboxylating), EC 2.3.1.0
   Malonyl-acyl-carrierprotein- + 10-methyl-dodecanoyl-ACP -> CO2 + ACP + 12-methyl-3-oxo-tetra-decanoyl-ACP  (cytosol)
   Genes: fabF [EBC_RS12725] and EBC_RS10065 and fabF [EBC_RS10085]

121. 12-methyl-3-oxo-tetra-decanoyl-ACP:NADP+ oxidoreductase, EC 1.1.1.0
   NADPH + H+ + 12-methyl-3-oxo-tetra-decanoyl-ACP <-> NADP + 12-methyl-3-hydroxy-tetra-decanoyl-ACP  (cytosol)
   Genes: EBC_RS03235 and fabG [EBC_RS10075] and EBC_RS11075 and EBC_RS20160 and EBC_RS07710 and EBC_RS08585 and EBC_RS00135 and EBC_RS04380 and EBC_RS16005 and EBC_RS04385 and EBC_RS12545 and EBC_RS12575 and EBC_RS00130 and EBC_RS12605 and EBC_RS10405 and EBC_RS25120

122. 12-methyl-3-hydroxy-tetra-decanoyl-ACP hydro-lyase, EC 4.2.1.0
   12-methyl-3-hydroxy-tetra-decanoyl-ACP -> H2O + 12-methyl-trans-tetra-dec-2-enoyl-ACP  (cytosol)

123. 12-methyl-trans-tetra-dec-2-enoyl-ACP:NAD+ oxidoreductase (A-specific), EC 1.3.1.0
   NADH + H+ + 12-methyl-trans-tetra-dec-2-enoyl-ACP -> NAD + 12-methyl-tetra-decanoyl-ACP  (cytosol)

124. 12-methyl-tetra-decanoyl-ACP:malonyl-[acyl-carrier-protein] C-acyltransferase (decarboxylating), EC 2.3.1.0
   Malonyl-acyl-carrierprotein- + 12-methyl-tetra-decanoyl-ACP -> CO2 + ACP + 14-methyl-3-oxo-hexa-decanoyl-ACP  (cytosol)
   Genes: fabF [EBC_RS12725] and EBC_RS10065 and fabF [EBC_RS10085]

125. 14-methyl-3-oxo-hexa-decanoyl-ACP:NADP+ oxidoreductase, EC 1.1.1.0
   NADPH + H+ + 14-methyl-3-oxo-hexa-decanoyl-ACP <-> NADP + 14-methyl-3-hydroxy-hexa-decanoyl-ACP  (cytosol)
   Genes: EBC_RS03235 and fabG [EBC_RS10075] and EBC_RS11075 and EBC_RS20160 and EBC_RS07710 and EBC_RS08585 and EBC_RS00135 and EBC_RS04380 and EBC_RS16005 and EBC_RS04385 and EBC_RS12545 and EBC_RS12575 and EBC_RS00130 and EBC_RS12605 and EBC_RS10405 and EBC_RS25120

126. 14-methyl-3-hydroxy-hexa-decanoyl-ACP hydro-lyase, EC 4.2.1.0
   14-methyl-3-hydroxy-hexa-decanoyl-ACP -> H2O + 14-methyl-trans-hexa-dec-2-enoyl-ACP  (cytosol)

127. 14-methyl-trans-hexa-dec-2-enoyl-ACP:NADP+ oxidoreductase (A-specific), EC 1.3.1.0
   NADPH + H+ + 14-methyl-trans-hexa-dec-2-enoyl-ACP -> NADP + 14-methyl-hexa-decanoyl-ACP  (cytosol)

128. anteisoheptadecanoyl-lipoteichoic acid synthesis (n=24), linked, N-acetylglucosamine substituted, EC 2.7.8.-
   24 UDP-N-acetylglucosamine + Anteisoheptadecanoyllipoteichoic acid (n=24), linked, unsubstituted <-> 24 UDP + Anteisoheptadecanoyllipoteichoic acid (n=24), linked, N-acetyl-D-glucosamine  (cytosol)
   Genes: wecA [EBC_RS02405]

129. citrate hydroxymutase, EC 4.2.1.3
   Citrate <-> Isocitrate  (cytosol)
   Genes: acnB [EBC_RS05395] and acnA [EBC_RS13590]

130. DNA replication
   -> DNA replication  (cytosol)
   Genes: parE [EBC_RS20970] and dnaN [EBC_RS24475] and dnaG [EBC_RS21100] and parC [EBC_RS20865] and dnaX [EBC_RS06895] and uvrD [EBC_RS02530] and ligA [EBC_RS18060] and dnaE [EBC_RS05765] and gyrB [EBC_RS24465] and EBC_RS00330 and topA [EBC_RS13600] and gyrA [EBC_RS16925] and priA [EBC_RS02180] and ssb1 [EBC_RS03200] and dnaA [EBC_RS24480] and holA [EBC_RS07945] and holB [EBC_RS10105] and hda [EBC_RS18455]

131. rxn12008, EC 2.5.1.-
   Isopentenyldiphosphate + all-trans-Heptaprenyl diphosphate -> PPi + H+ + Farnesylfarnesylgeraniol  (cytosol)
   Genes: ispB [EBC_RS21815]

132. aminopeptidase, EC 3.4.13.18
   H2O + gly-asp-L <-> Glycine + L-Aspartate  (cytosol)
   Genes: map [EBC_RS05685] or pepA [EBC_RS21535] or pepN [EBC_RS09365] or pepD [EBC_RS06095] or EBC_RS08970 or pepB [EBC_RS18615] or EBC_RS08970

133. Gly-Phe aminopeptidase, EC 3.4.11.2
   H2O + Gly-Phe <-> Glycine + L-Phenylalanine  (cytosol)
   Genes: map [EBC_RS05685] or pepA [EBC_RS21535] or pepN [EBC_RS09365] or pepD [EBC_RS06095] or EBC_RS08970 or pepB [EBC_RS18615] or EBC_RS08970

134. aminopeptidase, EC 3.4.13.18
   H2O + L-alanylglycine <-> Glycine + L-Alanine  (cytosol)
   Genes: map [EBC_RS05685] or pepA [EBC_RS21535] or pepN [EBC_RS09365] or pepD [EBC_RS06095] or EBC_RS08970 or pepB [EBC_RS18615] or EBC_RS08970

135. Gly-Try aminopeptidase, EC 3.4.11.2
   H2O + Gly-Tyr <-> Glycine + L-Tyrosine  (cytosol)
   Genes: map [EBC_RS05685] or pepA [EBC_RS21535] or pepN [EBC_RS09365] or pepD [EBC_RS06095] or EBC_RS08970 or pepB [EBC_RS18615] or EBC_RS08970

136. aminopeptidase, EC 3.4.13.18
   H2O + Gly-Gln <-> Glycine + L-Glutamine  (cytosol)
   Genes: map [EBC_RS05685] or pepA [EBC_RS21535] or pepN [EBC_RS09365] or pepD [EBC_RS06095] or EBC_RS08970 or pepB [EBC_RS18615] or EBC_RS08970

137. Gly-Cys aminopeptidase, EC 3.4.11.2
   H2O + Gly-Cys <-> Glycine + L-Cysteine  (cytosol)
   Genes: map [EBC_RS05685] or pepA [EBC_RS21535] or pepN [EBC_RS09365] or pepD [EBC_RS06095] or EBC_RS08970 or pepB [EBC_RS18615] or EBC_RS08970

138. methionyl aminopeptidase
   H2O + gly-glu-L <-> L-Glutamate + Glycine  (cytosol)
   Genes: map [EBC_RS05685] or pepA [EBC_RS21535] or pepN [EBC_RS09365] or pepD [EBC_RS06095] or EBC_RS08970 or pepB [EBC_RS18615] or EBC_RS08970

139. 10-Formyltetrahydrofolate:L-glutamate ligase (ADP-forming), EC 6.3.2.12, 6.3.2.17
   ATP + L-Glutamate + 10-Formyltetrahydrofolate -> ADP + Phosphate + H+ + 10-Formyl-THF-L-glutamate  (cytosol)
   Genes: folC [EBC_RS17245]

140. methionyl aminopeptidase
   H2O + ala-L-glu-L <-> L-Glutamate + L-Alanine  (cytosol)
   Genes: map [EBC_RS05685] or pepA [EBC_RS21535] or pepN [EBC_RS09365] or pepD [EBC_RS06095] or EBC_RS08970 or pepB [EBC_RS18615] or EBC_RS08970

141. 4-Hydroxy-L-glutamate:2-oxoglutarate aminotransferase, EC 2.6.1.23
   2-Oxoglutarate + 4-Hydroxy-L-glutamate <-> L-Glutamate + 4-Hydroxy-2-oxoglutarate  (cytosol)
   Genes: EBC_RS11920 and EBC_RS20445 and EBC_RS02800 and EBC_RS20790 and EBC_RS09345 and EBC_RS07860 and EBC_RS21215 and EBC_RS15785 and EBC_RS04325 and pdxR [EBC_RS02100] and pdxR [EBC_RS17295]

142. gamma-glutamyltranspeptidase family protein, EC 2.3.2.2
   L-Glutamate + H+ + L-3-Cyanoalanine -> H2O + CO2 + gamma-Glutamyl-3-aminopropiononitrile  (cytosol)
   Genes: EBC_RS24245 and EBC_RS05970 and ggt [EBC_RS22865]

143. methionyl aminopeptidase
   H2O + ala-L-Thr-L <-> L-Alanine + L-Threonine  (cytosol)
   Genes: map [EBC_RS05685] or pepA [EBC_RS21535] or pepN [EBC_RS09365] or pepD [EBC_RS06095] or EBC_RS08970 or pepB [EBC_RS18615] or EBC_RS08970

144. aminopeptidase, EC 3.4.13.18
   H2O + Ala-Gln <-> L-Alanine + L-Glutamine  (cytosol)
   Genes: map [EBC_RS05685] or pepA [EBC_RS21535] or pepN [EBC_RS09365] or pepD [EBC_RS06095] or EBC_RS08970 or pepB [EBC_RS18615] or EBC_RS08970

145. aminopeptidase, EC 3.4.13.18
   H2O + ala-L-asp-L <-> L-Alanine + L-Aspartate  (cytosol)
   Genes: map [EBC_RS05685] or pepA [EBC_RS21535] or pepN [EBC_RS09365] or pepD [EBC_RS06095] or EBC_RS08970 or pepB [EBC_RS18615] or EBC_RS08970

146. aminopeptidase, EC 3.4.13.18
   H2O + Ala-His <-> L-Alanine + L-Histidine  (cytosol)
   Genes: map [EBC_RS05685] or pepA [EBC_RS21535] or pepN [EBC_RS09365] or pepD [EBC_RS06095] or EBC_RS08970 or pepB [EBC_RS18615] or EBC_RS08970

147. methionyl aminopeptidase
   H2O + H+ + met-L-ala-L <-> L-Alanine + L-Methionine  (cytosol)
   Genes: map [EBC_RS05685] or pepA [EBC_RS21535] or pepN [EBC_RS09365] or pepD [EBC_RS06095] or EBC_RS08970 or pepB [EBC_RS18615] or EBC_RS08970

148. aminopeptidase, EC 3.4.13.18
   H2O + Gly-Met <-> Glycine + L-Methionine  (cytosol)
   Genes: map [EBC_RS05685] or pepA [EBC_RS21535] or pepN [EBC_RS09365] or pepD [EBC_RS06095] or EBC_RS08970 or pepB [EBC_RS18615] or EBC_RS08970

149. Gly-Leu aminopeptidase, EC 3.4.11.2
   H2O + Gly-Leu <-> Glycine + L-Leucine  (cytosol)
   Genes: map [EBC_RS05685] or pepA [EBC_RS21535] or pepN [EBC_RS09365] or pepD [EBC_RS06095] or EBC_RS08970 or pepB [EBC_RS18615] or EBC_RS08970

150. methionyl aminopeptidase
   H2O + gly-asn-L <-> Glycine + L-Asparagine  (cytosol)
   Genes: map [EBC_RS05685] or pepA [EBC_RS21535] or pepN [EBC_RS09365] or pepD [EBC_RS06095] or EBC_RS08970 or pepB [EBC_RS18615] or EBC_RS08970

151. Methyltransferase, EC 2.1.1.-
   S-Adenosyl-L-methionine + Tetrahydropteroyltri-L-glutamate -> S-Adenosyl-homocysteine + H+ + 5-Methyltetrahydropteroyltri-L-glutamate  (cytosol)
   Genes: EBC_RS15255 and metE [EBC_RS02595]

152. 4-methyl-pentanoyl-ACP:malonyl-[acyl-carrier-protein] C-acyltransferase (decarboxylating), EC 2.3.1.0
   Malonyl-acyl-carrierprotein- + 4-methyl-pentanoyl-ACP -> CO2 + ACP + 6-methyl-3-oxo-heptanoyl-ACP  (cytosol)
   Genes: fabF [EBC_RS12725] and EBC_RS10065 and fabF [EBC_RS10085]

153. 6-methyl-3-oxo-heptanoyl-ACP:NADP+ oxidoreductase, EC 1.1.1.0
   NADPH + H+ + 6-methyl-3-oxo-heptanoyl-ACP <-> NADP + 6-methyl-3-hydroxy-heptanoyl-ACP  (cytosol)
   Genes: EBC_RS03235 and fabG [EBC_RS10075] and EBC_RS11075 and EBC_RS20160 and EBC_RS07710 and EBC_RS08585 and EBC_RS00135 and EBC_RS04380 and EBC_RS16005 and EBC_RS04385 and EBC_RS12545 and EBC_RS12575 and EBC_RS00130 and EBC_RS12605 and EBC_RS10405 and EBC_RS25120

154. 2-Acetolactate carboxy-lyase, EC 4.1.1.5
   H+ + ALCTT -> CO2 + ACTN  (cytosol)
   Genes: budA [EBC_RS01410]

155. NAD kinase (dTTP), EC 2.7.1.23
   NAD + TTP <-> NADP + H+ + dTDP  (cytosol)
   Genes: nadK [EBC_RS18820]

156. palmitoyl-lipoteichoic acid synthesis (n=24), linked, N-acetylglucosamine substituted, EC 2.7.8.-
   24 UDP-N-acetylglucosamine + Palmitoyllipoteichoic acid (n=24), linked, unsubstituted <-> 24 UDP + Palmitoyllipoteichoic acid (n=24), linked, N-acetyl-D-glucosamine  (cytosol)
   Genes: wecA [EBC_RS02405]

157. methionyl aminopeptidase
   H2O + gly-pro-L -> Glycine + L-Proline  (cytosol)
   Genes: map [EBC_RS05685] or pepA [EBC_RS21535] or pepN [EBC_RS09365] or pepD [EBC_RS06095] or EBC_RS08970 or pepB [EBC_RS18615] or EBC_RS08970

158. (S)-2-methylbutanoyl-CoA:oxygen 2,3-oxidoreductase, EC 1.3.99.2
   O2 + 2 2-Methylbutyryl-CoA <-> 2 H2O + 2 Tiglyl-CoA  (cytosol)
   Genes: fadE [EBC_RS06070]

159. FACOAL150(anteiso), EC 6.2.1.3
   ATP + CoA + fa4 -> PPi + AMP + fa4coa  (cytosol)
   Genes: EBC_RS04780 and fadD [EBC_RS13980] and EBC_RS20300

160. 6-methyl-heptanoyl-ACP:malonyl-[acyl-carrier-protein] C-acyltransferase (decarboxylating), EC 2.3.1.0
   Malonyl-acyl-carrierprotein- + 6-methyl-heptanoyl-ACP -> CO2 + ACP + 8-methyl-3-oxo-nonanoyl-ACP  (cytosol)
   Genes: fabF [EBC_RS12725] and EBC_RS10065 and fabF [EBC_RS10085]

161. 8-methyl-3-oxo-nonanoyl-ACP:NADP+ oxidoreductase, EC 1.1.1.0
   NADPH + H+ + 8-methyl-3-oxo-nonanoyl-ACP <-> NADP + 8-methyl-3-hydroxy-nonanoyl-ACP  (cytosol)
   Genes: fabG [EBC_RS10075] and EBC_RS03235 and EBC_RS20160 and EBC_RS11075 and EBC_RS00135 and EBC_RS07710 and EBC_RS08585 and EBC_RS04380 and EBC_RS16005 and EBC_RS04385 and EBC_RS12545 and EBC_RS12605 and EBC_RS12575 and EBC_RS10405 and EBC_RS25120 and EBC_RS00130

162. anteisopentadecanoyl-lipoteichoic acid synthesis (n=24), linked, N-acetylglucosamine substituted, EC 2.7.8.-
   24 UDP-N-acetylglucosamine + Anteisopentadecanoyllipoteichoic acid (n=24), linked, unsubstituted <-> 24 UDP + Anteisopentadecanoyllipoteichoic acid (n=24), linked, N-acetyl-D-glucosamine  (cytosol)
   Genes: wecA [EBC_RS02405]

163. NCAIR synthetase and NCAIR mutase
   ATP + H2CO3 + AIR -> ADP + Phosphate + H+ + 5'-Phosphoribosyl-4-carboxy-5-aminoimidazole  (cytosol)
   Genes: purK [EBC_RS07280] and purE [EBC_RS07285]

164. FMN-dependent monooxygenase (hexanesulfonate)
   O2 + FMNH2 + hexanesulfonate -> H2O + FMN + H+ + Sulfite + hexanal  (cytosol)
   Genes: ssuD [EBC_RS12165] and EBC_RS17975 and ssuD [EBC_RS09380] and EBC_RS20485

165. 4-amino-5-hydroxymethyl-2-methylpyrimidine synthetase
   H2O + AIR <-> 0.5 O2 + Phosphate + H+ + Glycolaldehyde + Toxopyrimidine  (cytosol)
   Genes: thiC [EBC_RS02830]

166. Acetyl-CoA:carbon-dioxide ligase (ADP-forming), EC 6.4.1.2
   Acetyl-CoA + Carboxybiotin-carboxyl-carrier protein -> Malonyl-CoA + Holo-[carboxylase]  (cytosol)
   Genes: accD [EBC_RS17250] and accA [EBC_RS05770]

167. guanylate kinase (GMP:dATP)
   H+ + dATP + GMP <-> GDP + dADP  (cytosol)
   Genes: gmk [EBC_RS01595] and phnN [EBC_RS15480]

168. RNA transcription
   -> RNA transcription  (cytosol)
   Genes: trmD [EBC_RS19060] and EBC_RS21070 and nusA [EBC_RS21715] and rnc [EBC_RS18750] and EBC_RS22240 and rnpA [EBC_RS24485] and rpoB [EBC_RS02785] and mnmC [EBC_RS17345] and rpoC [EBC_RS02790] and rpoD [EBC_RS21105]

169. aldehyde dehydrogenase (aminoacetaldehyde, NAD)
   H2O + NAD + Aminoacetaldehyde -> NADH + Glycine + 2 H+  (cytosol)
   Genes: EBC_RS15905 and exaC [EBC_RS14800] and EBC_RS12480

170. aminopeptidase, EC 3.4.13.18
   H2O + Ala-Leu -> L-Alanine + L-Leucine  (cytosol)
   Genes: map [EBC_RS05685] or pepA [EBC_RS21535] or pepN [EBC_RS09365] or pepD [EBC_RS06095] or EBC_RS08970 or pepB [EBC_RS18615] or EBC_RS08970

171. FACOAL170(anteiso), EC 6.2.1.3
   ATP + CoA + fa12 -> PPi + AMP + fa12coa  (cytosol)
   Genes: EBC_RS04780 and fadD [EBC_RS13980] and EBC_RS20300

172. 2-octaprenyl-6-methoxyphenol hydroxylase
   O2 + 2-Octaprenyl-6-methoxyphenol -> H2O + 2-Octaprenyl-6-methoxy-1,4-benzoquinone  (cytosol)
   Genes: ubiH [EBC_RS19945]

173. Protein biosynthesis
   -> Protein biosynthesis  (cytosol)
   Genes: rpmE [EBC_RS02185] and rpsK [EBC_RS22250] and rplA [EBC_RS02770] and rpsB [EBC_RS05690] and rplN [EBC_RS22310] and rpsU [EBC_RS21095] and rpsM [EBC_RS22255] and rpsP [EBC_RS19070] and gltX [EBC_RS18015] and cysS [EBC_RS07300] and rpsI [EBC_RS21945] and rplC [EBC_RS22360] and rpsO [EBC_RS21695] and glyS [EBC_RS24190] and rplI [EBC_RS03890] and rpsJ [EBC_RS22365] and rplW [EBC_RS22350] and rplO [EBC_RS22265] and rpmB [EBC_RS01675] and thrS [EBC_RS11215] and asnS [EBC_RS09355] and aspS [EBC_RS14310] and rpmF [EBC_RS10055] and rplM [EBC_RS21950] and ileS [EBC_RS05000] and rplJ [EBC_RS02775] and trpS [EBC_RS22615] and rpsH [EBC_RS22290] and pheT [EBC_RS11240] and rpmI [EBC_RS11225] and rpmA [EBC_RS21805] and rpsT [EBC_RS04990] and fmt [EBC_RS22200] and rplB [EBC_RS22345] and serS [EBC_RS09215] and rpmJ [EBC_RS25265] and ykgO [EBC_RS06850] and rpmH [EBC_RS25310] and rplD [EBC_RS22355] and tilS [EBC_RS05785] and rpmG [EBC_RS01680] and leuS [EBC_RS07955] and argS [EBC_RS14370] and rplL [EBC_RS02780] and rpmC [EBC_RS22320] and rpsS [EBC_RS22340] and rpsR [EBC_RS03885] and rpsD [EBC_RS22245] and rplQ [EBC_RS22235] and rpsF [EBC_RS03880] and rplV [EBC_RS22335] and hisS [EBC_RS18565] and EBC_RS21135 and rpsQ [EBC_RS22315] and tyrS [EBC_RS11490] and EBC_RS06855 and rpsE [EBC_RS22275] and EBC_RS21545 and rplT [EBC_RS11230] and glyQ [EBC_RS24185] and metG [EBC_RS16595] and rpsL [EBC_RS22395] and alaS [EBC_RS19140] and rplS [EBC_RS19055] and rpsN [EBC_RS22295] and rplE [EBC_RS22300] and rpsG [EBC_RS22390] and rplX [EBC_RS22305] and lysS [EBC_RS19850] and rplU [EBC_RS21810]

174. dTDP-4-amino-4,6-dideoxy-D-glucose acetyltransferase
   Acetyl-CoA + dTDP-4-amino-4,6-dideoxy-D-glucose -> CoA + H+ + dTDP-4-acetamido-4,6-dideoxy-D-galactose  (cytosol)
   Genes: rffC [EBC_RS02425]

175. 12-methyl-tridecanoyl-ACP:malonyl-[acyl-carrier-protein] C-acyltransferase (decarboxylating), EC 2.3.1.0
   Malonyl-acyl-carrierprotein- + 12-methyl-tridecanoyl-ACP -> CO2 + ACP + 14-methyl-3-oxo-pentadecanoyl-ACP  (cytosol)
   Genes: fabF [EBC_RS12725] and EBC_RS10065 and fabF [EBC_RS10085]

176. 14-methyl-3-oxo-pentadecanoyl-ACP:NADP+ oxidoreductase, EC 1.1.1.0
   NADPH + H+ + 14-methyl-3-oxo-pentadecanoyl-ACP <-> NADP + 14-methyl-3-hydroxy-pentadecanoyl-ACP  (cytosol)
   Genes: EBC_RS03235 and fabG [EBC_RS10075] and EBC_RS11075 and EBC_RS20160 and EBC_RS07710 and EBC_RS08585 and EBC_RS00135 and EBC_RS04380 and EBC_RS16005 and EBC_RS04385 and EBC_RS12545 and EBC_RS12575 and EBC_RS00130 and EBC_RS12605 and EBC_RS10405 and EBC_RS25120

177. Adenosine 3',5'-bisphosphate 3'-phosphohydrolase, EC 3.1.3.7
   H2O + Adenosine 3-5-bisphosphate -> Phosphate + AMP  (cytosol)
   Genes: cysQ [EBC_RS03910]

178. FMNH2-dependent monooxygenase (butanesulfonate), EC 1.14.14.5
   O2 + FMNH2 + butanesulfonate -> H2O + FMN + H+ + Sulfite + Butanal  (cytosol)
   Genes: ssuD [EBC_RS09380] and ssuD [EBC_RS12165] and EBC_RS17975 and EBC_RS20485

179. 2-Acetolactate methylmutase, EC 5.4.99.3
   ALCTT <-> 2-Oxo-3-hydroxyisovalerate  (cytosol)
   Genes: ilvC [EBC_RS02370]

180. 3-Oxooctodecanoyl-ACP:malonyl-[acyl-carrier-protein] C-acyltransferase (decarboxylating), EC 2.3.1.0
   hexadecanoyl-acp + Malonyl-acyl-carrierprotein- -> CO2 + ACP + 3-Oxooctodecanoyl-ACP  (cytosol)
   Genes: fabF [EBC_RS12725] and EBC_RS10065 and fabF [EBC_RS10085]

181. 3-Hydroxyoctodecanoyl-ACP:NADP+ oxidoreductase, EC 1.1.1.0
   NADPH + H+ + 3-Oxooctodecanoyl-ACP <-> NADP + 3-Hydroxyoctodecanoyl-ACP  (cytosol)
   Genes: fabG [EBC_RS10075] and EBC_RS03235 and EBC_RS20160 and EBC_RS11075 and EBC_RS00135 and EBC_RS07710 and EBC_RS08585 and EBC_RS04380 and EBC_RS16005 and EBC_RS04385 and EBC_RS12545 and EBC_RS12605 and EBC_RS12575 and EBC_RS10405 and EBC_RS25120 and EBC_RS00130

182. isopentadecanoyl-lipoteichoic acid synthesis (n=24), linked, N-acetylglucosamine substituted, EC 2.7.8.-
   24 UDP-N-acetylglucosamine + Isopentadecanoyllipoteichoic acid (n=24), linked, unsubstituted <-> 24 UDP + Isopentadecanoyllipoteichoic acid (n=24), linked, N-acetyl-D-glucosamine  (cytosol)
   Genes: wecA [EBC_RS02405]

183. rxn04132
   H2O + 5-Hydroxyisourate -> CO2 + H+ + (R)-Allantoin  (cytosol)

184. D-mannose-6-phosphate aldose-ketose-isomerase, EC 5.3.1.8
   D-mannose-6-phosphate <-> D-fructose-6-phosphate  (cytosol)
   Genes: manA [EBC_RS11685]

185. D-glucose-6-phosphate aldose-ketose-isomerase, EC 5.3.1.9
   D-glucose-6-phosphate <-> D-fructose-6-phosphate  (cytosol)
   Genes: pgi [EBC_RS03015]

186. ATP:5-dehydro-2-deoxy-D-gluconate 6-phosphotransferase
   ATP + DKH <-> ADP + H+ + DKHP  (cytosol)
   Genes: iolB [EBC_RS23020] and EBC_RS23010

187. isoheptadecanoyl-lipoteichoic acid synthesis (n=24), linked, N-acetylglucosamine substituted, EC 2.7.8.-
   24 UDP-N-acetylglucosamine + Isoheptadecanoyllipoteichoic acid (n=24), linked, unsubstituted <-> 24 UDP + Isoheptadecanoyllipoteichoic acid (n=24), linked, N-acetyl-D-glucosamine  (cytosol)
   Genes: wecA [EBC_RS02405]

188. FACOAL140(ISO), EC 6.2.1.3
   ATP + CoA + fa1 -> PPi + AMP + fa1coa  (cytosol)
   Genes: EBC_RS04780 and fadD [EBC_RS13980] and EBC_RS20300

189. beta-glucosidase (methyl-alpha-D-glucoside), EC 3.2.1.21
   H2O + alpha-Methyl-D-glucoside <-> D-Glucose + Methanol  (cytosol)
   Genes: EBC_RS20905 and EBC_RS19775

190. D-glucose aldose-ketose-isomerase, EC 5.3.1.5
   D-Glucose <-> D-Fructose  (cytosol)
   Genes: xylA [EBC_RS18200]

191. beta-glucosidase, EC 3.2.1.21
   H2O + beta-Methylglucoside <-> D-Glucose + Methanol  (cytosol)
   Genes: EBC_RS19775 and EBC_RS20905

192. Glycerone phosphate phosphohydrolase (alkaline optimum), EC 3.1.3.1, 3.1.3.2
   H2O + Glycerone-phosphate -> Phosphate + Glycerone  (cytosol)
   Genes: phoA [EBC_RS14845]

193. glycerol-3-phosphate: acyl-coa acyltransferase (16:0), EC 2.3.1.15
   H+ + Glycerol-3-phosphate + Palmitoyl-CoA -> CoA + 1-hexadecanoyl-sn-glycerol 3-phosphate  (cytosol)
   Genes: plsB [EBC_RS03055] or (plsY [EBC_RS21085] and plsX [EBC_RS10060])

194. palmitoyl-1-acylglycerol-3-phosphate O-acyltransferase, EC 2.3.1.51
   Palmitoyl-CoA + 1-hexadecanoyl-sn-glycerol 3-phosphate -> CoA + 1,2-dihexadecanoyl-sn-glycerol 3-phosphate  (cytosol)
   Genes: EBC_RS20860

195. FACOAL170(ISO), EC 6.2.1.3
   ATP + CoA + fa11 -> PPi + AMP + fa11coa  (cytosol)
   Genes: EBC_RS04780 and fadD [EBC_RS13980] and EBC_RS20300

196. stearoyl-lipoteichoic acid synthesis (n=24), linked, N-acetylglucosamine substituted, EC 2.7.8.-
   24 UDP-N-acetylglucosamine + Stearoyllipoteichoic acid (n=24), linked, unsubstituted <-> 24 UDP + Stearoyllipoteichoic acid (n=24), linked, N-acetyl-D-glucosamine  (cytosol)
   Genes: wecA [EBC_RS02405]

197. FACOAL150(ISO), EC 6.2.1.3
   ATP + CoA + fa3 -> PPi + AMP + fa3coa  (cytosol)
   Genes: EBC_RS04780 and fadD [EBC_RS13980] and EBC_RS20300

198. Dihydrolipoamide:NAD+ oxidoreductase, EC 1.8.1.4
   NAD + Dihydrolipoamide <-> NADH + H+ + Lipoamide  (cytosol)
   Genes: lpdA [EBC_RS05390]

199. isohexadecanoyl-lipoteichoic acid synthesis (n=24), linked, N-acetylglucosamine substituted, EC 2.7.8.-
   24 UDP-N-acetylglucosamine + Isohexadecanoyllipoteichoic acid (n=24), linked, unsubstituted <-> 24 UDP + Isohexadecanoyllipoteichoic acid (n=24), linked, N-acetyl-D-glucosamine  (cytosol)
   Genes: wecA [EBC_RS02405]

200. 6-phospho-beta-D-glucosyl-(1->4)-D-glucose 6-phosphoglucohydrolase, EC 3.2.1.86
   H2O + cellobiose 6-phoshate -> D-Glucose + D-glucose-6-phosphate  (cytosol)
   Genes: EBC_RS04875 and EBC_RS19915 and EBC_RS21605

201. 1,4-alpha-glucan-branching enzyme
   Phosphate + Glycogen <-> Glucose-1-phosphate + glycogen(n-1)  (cytosol)
   Genes: (malP [EBC_RS22765] and malP [EBC_RS24025]) or glgP [EBC_RS22790]

202. rxn04133
   H2O + 5-Hydroxyisourate -> CO2 + H+ + Allantoin  (cytosol)

203. 8-methyl-nonanoyl-ACP:malonyl-[acyl-carrier-protein] C-acyltransferase (decarboxylating), EC 2.3.1.0
   Malonyl-acyl-carrierprotein- + 8-methyl-nonanoyl-ACP -> CO2 + ACP + 10-methyl-3-oxo-undecanoyl-ACP  (cytosol)
   Genes: fabF [EBC_RS12725] and EBC_RS10065 and fabF [EBC_RS10085]

204. 10-methyl-3-oxo-undecanoyl-ACP:NADP+ oxidoreductase, EC 1.1.1.0
   NADPH + H+ + 10-methyl-3-oxo-undecanoyl-ACP <-> NADP + 10-methyl-3-hydroxy-undecanoyl-ACP  (cytosol)
   Genes: EBC_RS03235 and fabG [EBC_RS10075] and EBC_RS11075 and EBC_RS20160 and EBC_RS07710 and EBC_RS08585 and EBC_RS00135 and EBC_RS04380 and EBC_RS16005 and EBC_RS04385 and EBC_RS12545 and EBC_RS12575 and EBC_RS00130 and EBC_RS12605 and EBC_RS10405 and EBC_RS25120

205. myristoyl-lipoteichoic acid synthesis (n=24), linked, N-acetylglucosamine substituted, EC 2.7.8.-
   24 UDP-N-acetylglucosamine + Myristoyllipoteichoic acid (n=24), linked, unsubstituted <-> 24 UDP + Myristoyllipoteichoic acid (n=24), linked, N-acetyl-D-glucosamine  (cytosol)
   Genes: wecA [EBC_RS02405]

206. protein-dithiol:NADP+ oxidoreductase, EC 1.8.1.8
   NADP + Protein dithiol <-> NADPH + H+ + Protein disulfide  (cytosol)
   Genes: EBC_RS03665

207. Cystathionine L-homocysteine-lyase (deaminating), EC 4.4.1.8
   H2O + Cystathionine -> NH3 + Pyruvate + Homocysteine  (cytosol)
   Genes: metC [EBC_RS20835] or EBC_RS14360

208. 2-Acetolactate pyruvate-lyase (carboxylating), EC 2.2.1.6
   TPP + ALCTT <-> Pyruvate + 2-Hydroxyethyl-ThPP  (cytosol)
   Genes: (ilvN [EBC_RS05180] and ilvM [EBC_RS02345] and ilvI [EBC_RS05175] and ilvG [EBC_RS02340]) or alsS [EBC_RS01415]

209. (S)-2-Aceto-2-hydroxybutanoate pyruvate-lyase (carboxylating), EC 2.2.1.6
   2-Oxobutyrate + 2-Hydroxyethyl-ThPP <-> TPP + 2-Aceto-2-hydroxybutanoate  (cytosol)
   Genes: ilvN [EBC_RS05180] and ilvM [EBC_RS02345] and ilvI [EBC_RS05175] and ilvG [EBC_RS02340]

210. 2-Methylpropanoyl-CoA:oxygen 2,3-oxidoreductase, EC 1.3.99.2
   O2 + 2 Isobutyryl-CoA -> 2 H2O + 2 Methacrylyl-CoA  (cytosol)
   Genes: fadE [EBC_RS06070]

211. isotetradecanoyl-lipoteichoic acid synthesis (n=24), linked, N-acetylglucosamine substituted, EC 2.7.8.-
   24 UDP-N-acetylglucosamine + Isotetradecanoyllipoteichoic acid (n=24), linked, unsubstituted <-> 24 UDP + Isotetradecanoyllipoteichoic acid (n=24), linked, N-acetyl-D-glucosamine  (cytosol)
   Genes: wecA [EBC_RS02405]

212. 10-methyl-undecanoyl-ACP:malonyl-[acyl-carrier-protein] C-acyltransferase (decarboxylating), EC 2.3.1.0
   Malonyl-acyl-carrierprotein- + 10-methyl-undecanoyl-ACP -> CO2 + ACP + 12-methyl-3-oxo-tridecanoyl-ACP  (cytosol)
   Genes: fabF [EBC_RS12725] and EBC_RS10065 and fabF [EBC_RS10085]

213. 12-methyl-3-oxo-tridecanoyl-ACP:NADP+ oxidoreductase, EC 1.1.1.0
   NADPH + H+ + 12-methyl-3-oxo-tridecanoyl-ACP <-> NADP + 12-methyl-3-hydroxy-tridecanoyl-ACP  (cytosol)
   Genes: fabG [EBC_RS10075] and EBC_RS03235 and EBC_RS20160 and EBC_RS11075 and EBC_RS00135 and EBC_RS08585 and EBC_RS07710 and EBC_RS04380 and EBC_RS16005 and EBC_RS04385 and EBC_RS12545 and EBC_RS12605 and EBC_RS00130 and EBC_RS12575 and EBC_RS10405 and EBC_RS25120

214. peptide-methionine:thioredoxin-disulfide S-oxidoreductase, EC 1.8.4.12
   H2O + trdox + Peptide-L-methionine <-> trdrd + Peptide-L-methionine (R)-S-oxide  (cytosol)
   Genes: msrB [EBC_RS13860]

215. hydrogen peroxide reductase (thioredoxin), EC 1.11.1.-
   H2O2 + trdrd -> 2 H2O + trdox  (cytosol)
   Genes: trxA [EBC_RS02395]